Organism: Saccharomyces cerevisiae S288C
Source: YMDB

## Proteins
Probable 1-acyl-sn-glycerol-3-phosphate acyltransferase (SLC1, YDL052C, P33333); Glycerol-3-phosphate O-acyltransferase 1 (GPT1, YBL011W, P32784); Glycerol-3-phosphate O-acyltransferase 2 (GPT2, YKR067W, P36148); Lysophospholipid acyltransferase (ALE1, YOR175C, Q08548); CDP-diacylglycerol--glycerol-3-phosphate 3-phosphatidyltransferase (PGS1, YCL004W, P25578); Phosphatidate cytidylyltransferase (CDS1, YBR029C, P38221); Cardiolipin synthase (CRD1, YDL142C, Q07560); Lipase 5 (TGL5, YOR081C, Q12043); Lipase 4 (TGL4, YKR089C, P36165); Phosphatidylglycerophosphatase GEP4, mitochondrial (GEP4, YHR100C, P38812); Taz1p (N1NWI7); Cld1p (N1P9W4); Mitochondrial distribution and morphology protein 35 (MDM35, YKL053C-A, O60200); Mitochondrial distribution and morphology protein 10 (MDM10, YAL010C, P18409); Maintenance of mitochondrial morphology protein 1 (MMM1, YLL006W, P41800); Mitochondrial distribution and morphology protein 34 (MDM34, YGL219C, P53083); Phosphatidate cytidylyltransferase, mitochondrial (TAM41, YGR046W, P53230); Protein UPS1, mitochondrial (UPS1, YLR193C, Q05776); Lysophosphatidic acid:oleoyl-CoA acyltransferase 1 (LOA1, YPR139C, Q06508); Mitochondrial distribution and morphology protein 12 (MDM12, YOL009C, Q92328)

## Metabolites
Coenzyme A; Glycerol 3-phosphate; Pyrophosphate; LPA(16:0/0:0); Cytidine triphosphate; Palmityl-CoA; Dihydroxyacetone phosphate; Cytidine monophosphate; NADPH; NADP; hexadec-2-enoyl-CoA; palmitoyl-CoA; hydron; water; phosphate; PA(16:0/16:1(9Z)); CL(14:1(9Z)/14:1(11Z)/16:1(11Z)/24:0); 1-MLCL(0:0/16:0/16:0/16:0); 2-MLCL(16:0/16:0/16:0/0:0); CDP-DG(14:1(9Z)/14:1(11Z)); CDP-DG(16:1(11Z)/24:0); PA(14:1(9Z)/14:1(11Z)); PGP(16:0/16:0); PG(16:0/16:0); Glycerone phosphate

## Reactions of these enzymes among the pathway's metabolites
1. PA(14:1(9Z)/14:1(11Z)) + Hydrogen Ion + Cytidine triphosphate => Pyrophosphate + CDP-DG(14:1(9Z)/14:1(11Z)); enzyme: Phosphatidate cytidylyltransferase (CDS1), Phosphatidate cytidylyltransferase, mitochondrial (TAM41)
2. CDP-DG(14:1(9Z)/14:1(11Z)) + Glycerol 3-phosphate => PGP(16:0/16:0) + Hydrogen Ion + Cytidine monophosphate; enzyme: CDP-diacylglycerol--glycerol-3-phosphate 3-phosphatidyltransferase (PGS1)
3. PGP(16:0/16:0) + water => phosphate + PG(16:0/16:0); enzyme: Phosphatidylglycerophosphatase GEP4, mitochondrial (GEP4)
4. PG(16:0/16:0) + CDP-DG(16:1(11Z)/24:0) => Cytidine monophosphate + Hydrogen Ion + CL(14:1(9Z)/14:1(11Z)/16:1(11Z)/24:0); enzyme: Cardiolipin synthase (CRD1)
5. CL(14:1(9Z)/14:1(11Z)/16:1(11Z)/24:0) => 1-MLCL(0:0/16:0/16:0/16:0); enzyme: Cld1p (N1P9W4)
6. 2-MLCL(16:0/16:0/16:0/0:0) => CL(14:1(9Z)/14:1(11Z)/16:1(11Z)/24:0); enzyme: Taz1p (N1NWI7)

Pathway: Cardiolipin Biosynthesis CL(14:1(9Z)/14:1(11Z)/16:1(11Z)/24:0) (PW010437)